iKS1317_legacy (sulheim/iKS1317): Cysteine Metabolism
Organism: Streptomyces coelicolor A3(2)
9 reactions and 21 genes.
The model file names no subsystems; reactions are grouped by the subsystem or pathway that their identifiers have in BiGG, VMH, KEGG or MetaCyc, so a group may be only a fragment of its pathway.

reaction | equation | compartment | EC | gene rule | PMID
AMPTASECG: alanyl aminopeptidase (cys-gly) | H2O + Cys-Gly -> Glycine + L-Cysteine | cytoplasm | 3.4.11.1, 3.4.11.2, 3.4.11.23 | SCO2179 or SCO2018 or SCO2635 or SCO2643 | -
CYSDS: Cysteine Desulfhydrase | H2O + L-Cysteine -> Hydrogen sulfide + Pyruvate + Ammonium | cytoplasm | 4.4.1.1, 4.4.1.28, 4.4.1.8 | SCO0435 or SCO0731 or SCO3920 | -
CYSS: cysteine synthase | Hydrogen sulfide + O-Acetyl-L-serine -> H+ + Acetate + L-Cysteine | cytoplasm | 2.5.1.47, 2.5.1.65 | SCO0992 or SCO1028 or SCO2910 | -
MCPST: 3-mercaptopyruvate:cyanide sulfurtransferase | Hydrogen cyanide + Mercaptopyruvate <-> Thiocyanate + Pyruvate | cytoplasm | 2.8.1.2 | SCO4164 or SCO5854 | -
SADT2: Sulfate adenyltransferase | ATP + H2O + Sulfate + GTP -> Diphosphate + Phosphate + GDP + Adenosine 5'-phosphosulfate | cytoplasm | 2.7.7.4 | SCO6097 and SCO6098 | -
ADSK: adenylyl-sulfate kinase | ATP + Adenosine 5'-phosphosulfate -> H+ + 3'-Phosphoadenylyl sulfate + ADP | cytoplasm | 2.7.1.25 | SCO6099 | -
PAPSR: phosphoadenylyl-sulfate reductase (thioredoxin) | Reduced thioredoxin + 3'-Phosphoadenylyl sulfate -> 2 H+ + Oxidized thioredoxin + Sulfite + Adenosine 3',5'-bisphosphate | cytoplasm | 1.8.4.8 | SCO6100 and (SCO0885 or SCO3889 or SCO5419 or SCO5438) | -
BPNT: 3',5'-bisphosphate nucleotidase | H2O + Adenosine 3',5'-bisphosphate -> AMP + Phosphate | cytoplasm | 3.1.3.7, 3.1.3.97 | SCO5161 | -
SERAT: Serine O-acetyltransferase | Acetyl-CoA + L-Serine <-> CoA + O-Acetyl-L-serine | cytoplasm | 2.3.1.30 | - | -